Biosynthesis of unsaturated fatty acids in Gardnerella vaginalis
Subsystem of 2702.337 (emmamglass/bacterialvaginosis_interactions), a genome-scale metabolic model of Gardnerella vaginalis. It holds 10 reactions and 1 gene.
The model file names no subsystems; reactions are grouped by the subsystem or pathway that their identifiers have in BiGG, VMH, KEGG or MetaCyc, so a group may be only a fragment of its pathway.
Gene identifiers with a prefix, such as sper:EW093_07135, appear to be sequence matches in KEGG and can belong to other species.

reaction | equation | compartment | EC | gene rule | PMID
rxn11714_c: rxn11714 | (5Z,8Z,11Z,14Z,17Z)-Icosapentaenoyl-CoA + H2O -> Eicosapentaenoic acid + CoA + H+ | cytosol | 3.1.2.2 | sper:EW093_07135 | -
rxn11717_c: rxn11717 | 8,11,14-Icosatrienoyl-CoA + H2O -> 8,11,14-Icosatrienoate + CoA + H+ | cytosol | 3.1.2.2 | sper:EW093_07135 | -
rxn25713_c: Arachidoyl-Coa Hydrolase | Icosanoyl-CoA + H2O -> Arachidic acid + CoA + H+ | cytosol | 3.1.2.2 | sper:EW093_07135 | -
rxn33702_c: Oleoyl-CoA hydrolase | Oleoyl-CoA + H2O -> Oleate + CoA + H+ | cytosol | 3.1.2.-, 3.1.2.2 | sper:EW093_07135 | -
rxn11713_c: rxn11713 | alpha-Linolenoyl-CoA + H2O -> Linolenate + CoA + H+ | cytosol | 3.1.2.2 | sper:EW093_07135 | -
rxn25709_c: Stearoyl-CoA hydrolase | strcoa + H2O -> ocdca + CoA + H+ | cytosol | 3.1.2.2 | sper:EW093_07135 | -
rxn11715_c: rxn11715 | (4Z,7Z,10Z,13Z,16Z,19Z)-Docosahexaenoyl-CoA + H2O -> Docosahexaenoic acid + CoA + H+ | cytosol | 3.1.2.2 | sper:EW093_07135 | -
rxn37686_c: LINOLEOYL-RXN | Linoleoyl-CoA + H2O -> Linoleate + CoA + H+ | cytosol | 3.1.2.-, 3.1.2.2 | sper:EW093_07135 | -
rxn11716_c: rxn11716 | gamma-Linolenoyl-CoA + H2O -> Gamolenic acid + CoA + H+ | cytosol | 3.1.2.2 | sper:EW093_07135 | -
rxn33728_c: R08183 | Arachidonyl-CoA + H2O -> Arachidonate + CoA + H+ | cytosol | 3.1.2.2 | sper:EW093_07135 | -